Nucleotide metabolism - Rhizoctonia solani
KEGG pathway rsx01232
Organism: Rhizoctonia solani (Eukaryotes > Fungi > Basidiomycetes > Agaricomycetes)
Genes are placed on KEGG's reference pathway by orthology. The organism may not use every step.
Only part of this genome's gene assignments is listed here.
Class: Pathway map

Adenine ribonucleotide degradation, AMP => Urate (module M00958, partly present)
Step 1: AMP => IMP. AMP + H2O <=> IMP + Ammonia (R00181, EC 3.5.4.6). Catalysed by AMP deaminase: RhiXN_09179.
Step 2: IMP => Inosine. IMP + H2O <=> Inosine + Orthophosphate (R01126, EC 3.1.3.5). Catalysed by 5'-nucleotidase: RhiXN_02868.
Step 3: From the substrate of step 1: AMP => Adenosine. AMP + H2O <=> Adenosine + Orthophosphate (R00183, EC 3.1.3.5). Catalysed by 5'-nucleotidase: RhiXN_02868.
Step 4: Adenosine => Inosine. Adenosine + H2O <=> Inosine + Ammonia (R01560, EC 3.5.4.4). Catalysed by adenosine deaminase CECR1: RhiXN_08934, RhiXN_08936, RhiXN_08939, RhiXN_08940.
Step 5: Inosine <=> Hypoxanthine. Inosine + Orthophosphate <=> Hypoxanthine + alpha-D-Ribose 1-phosphate (R01863, EC 2.4.2.1). Catalysed by purine-nucleoside phosphorylase: RhiXN_06661.
Step 6: Hypoxanthine => Xanthine. Reaction R01768 or R01769.
Step 7: Xanthine => Urate. Reaction R02103 or R02107.

Adenine ribonucleotide biosynthesis, IMP => ADP,ATP (module M00049, partly present)
Step 1: IMP => N6-(1,2-Dicarboxyethyl)-AMP. GTP + IMP + L-Aspartate <=> GDP + Orthophosphate + N6-(1,2-Dicarboxyethyl)-AMP (R01135, EC 6.3.4.4). Catalysed by adenylosuccinate synthase: RhiXN_02658.
Step 2: N6-(1,2-Dicarboxyethyl)-AMP => AMP. N6-(1,2-Dicarboxyethyl)-AMP <=> Fumarate + AMP (R01083, EC 4.3.2.2). Catalysed by adenylosuccinate lyase: RhiXN_07060, RhiXN_10476.
Step 3: AMP <=> ADP. ATP + AMP <=> 2 ADP (R00127, EC 2.7.4.3). Catalysed by adenylate kinase: RhiXN_01352; adenylate kinase: RhiXN_00359. Alternatively: Nucleoside triphosphate + AMP <=> NDP + ADP (R00333, EC 2.7.4.10). Catalysed by nucleoside-triphosphate--adenylate kinase: RhiXN_01578.
Step 4: ADP <=> ATP. Reaction R00331.

Deoxyribonucleotide biosynthesis, ADP/GDP/CDP/UDP => dATP/dGTP/dCTP/dUTP (module M00053, partly present)
Step 1: ADP => dADP. dADP + Thioredoxin disulfide + H2O <=> Thioredoxin + ADP (R02017, EC 1.17.4.1). Catalysed by ribonucleoside-diphosphate reductase subunit M1: RhiXN_09396; ribonucleoside-diphosphate reductase subunit M2: RhiXN_04094.
Step 2: dADP <=> dATP. Reaction R01137.
Step 3: New starting compound: GDP => dGDP. dGDP + Thioredoxin disulfide + H2O <=> GDP + Thioredoxin (R02019, EC 1.17.4.1). Catalysed by ribonucleoside-diphosphate reductase subunit M1: RhiXN_09396; ribonucleoside-diphosphate reductase subunit M2: RhiXN_04094.
Step 4: dGDP <=> dGTP. Reaction R01857.
Step 5: New starting compound: CDP => dCDP. dCDP + Thioredoxin disulfide + H2O <=> Thioredoxin + CDP (R02024, EC 1.17.4.1). Catalysed by ribonucleoside-diphosphate reductase subunit M1: RhiXN_09396; ribonucleoside-diphosphate reductase subunit M2: RhiXN_04094.
Step 6: dCDP <=> dCTP. Reaction R02326.
Step 7: New starting compound: UDP <=> dUDP. dUDP + Thioredoxin disulfide + H2O <=> Thioredoxin + UDP (R02018, EC 1.17.4.1). Catalysed by ribonucleoside-diphosphate reductase subunit M1: RhiXN_09396; ribonucleoside-diphosphate reductase subunit M2: RhiXN_04094.
Step 8: dUDP <=> dUTP. Reaction R02331.

Pyrimidine ribonucleotide biosynthesis, UMP => UDP/UTP,CDP/CTP (module M00052, partly present)
Step 1: UMP <=> UDP. ATP + UMP <=> ADP + UDP (R00158, EC 2.7.4.14). Catalysed by UMP-CMP kinase: RhiXN_02278.
Step 2: UDP <=> UTP. Reaction R00156.
Step 3: UTP => CTP. ATP + UTP + Ammonia <=> ADP + Orthophosphate + CTP (R00571, EC 6.3.4.2). Catalysed by CTP synthase: RhiXN_08574. Alternatively: ATP + UTP + L-Glutamine + H2O <=> ADP + Orthophosphate + CTP + L-Glutamate (R00573, EC 6.3.4.2). Catalysed by CTP synthase: RhiXN_08574.
Step 4: CTP <=> CDP. Reaction R00570.

Pyrimidine deoxyribonucleotide biosynthesis, UDP => dTTP (module M00938, partly present)
Step 1: UDP <=> dUDP. Reaction R02018 (RhiXN_09396, RhiXN_04094), as in step 7 of module M00053.
Step 2: dUDP <=> dUTP. Reaction R02331.
Step 3: dUTP => dUMP. Reaction R02100.
Step 4: dUMP => dTMP. dUMP + 5,10-Methylenetetrahydrofolate <=> Dihydrofolate + dTMP (R02101, EC 2.1.1.45). Catalysed by thymidylate synthase: RhiXN_06640.
Step 5: dTMP => dTDP. ATP + dTMP <=> ADP + dTDP (R02094, EC 2.7.4.9). Catalysed by dTMP kinase: RhiXN_05137.
Step 6: dTDP <=> dTTP. Reaction R02093.

Guanine ribonucleotide degradation, GMP => Urate (module M00959, partly present)
Step 1: GMP => Guanosine. GMP + H2O <=> Guanosine + Orthophosphate (R01227, EC 3.1.3.5). Catalysed by 5'-nucleotidase: RhiXN_02868.
Step 2: Guanosine <=> Guanine. Guanosine + Orthophosphate <=> Guanine + alpha-D-Ribose 1-phosphate (R02147, EC 2.4.2.1). Catalysed by purine-nucleoside phosphorylase: RhiXN_06661.
Step 3: Guanine => Xanthine. Guanine + H2O <=> Xanthine + Ammonia (R01676, EC 3.5.4.3). Catalysed by guanine deaminase: RhiXN_11951.
Step 4: Xanthine => Urate. Reaction R02103 or R02107.

Guanine ribonucleotide biosynthesis, IMP => GDP,GTP (module M00050, partly present)
Step 1: IMP => Xanthosine 5'-phosphate. IMP + NAD+ + H2O <=> Xanthosine 5'-phosphate + NADH + H+ (R01130, EC 1.1.1.205). Catalysed by IMP dehydrogenase: RhiXN_03718.
Step 2: Xanthosine 5'-phosphate => GMP. Reaction R01230 or R01231.
Step 3: GMP <=> GDP. ATP + GMP <=> ADP + GDP (R00332, EC 2.7.4.8). Catalysed by guanylate kinase: RhiXN_09306.
Step 4: GDP <=> GTP. Reaction R00330.

Further reactions
* ADP => AMP. ADP + H2O <=> AMP + Orthophosphate (R00122, EC 3.6.1.5). Catalysed by Golgi apyrase: RhiXN_04466.
* Adenine <=> AMP. AMP + Diphosphate <=> Adenine + 5-Phospho-alpha-D-ribose 1-diphosphate (R00190, EC 2.4.2.7). Catalysed by adenine phosphoribosyltransferase: RhiXN_00862.
* GDP => GMP. GDP + H2O <=> GMP + Orthophosphate (R00328, EC 3.6.1.5). Catalysed by Golgi apyrase: RhiXN_04466.
* dGMP => Deoxyguanosine. dGMP + H2O <=> Deoxyguanosine + Orthophosphate (R01968, EC 3.1.3.5, 3.1.3.89). Catalysed by 5'-nucleotidase: RhiXN_02868; 5'-deoxynucleotidase: RhiXN_05053.
* Deoxyguanosine <=> Guanine. Deoxyguanosine + Orthophosphate <=> Guanine + 2-Deoxy-D-ribose 1-phosphate (R01969, EC 2.4.2.1). Catalysed by purine-nucleoside phosphorylase: RhiXN_06661.
* dGMP <=> dGDP. ATP + dGMP <=> ADP + dGDP (R02090, EC 2.7.4.8). Catalysed by guanylate kinase: RhiXN_09306.
* CDP => CMP. CDP + H2O <=> CMP + Orthophosphate (R00514, EC 3.6.1.5). Catalysed by Golgi apyrase: RhiXN_04466.
* Uracil => UMP. UMP + Diphosphate <=> Uracil + 5-Phospho-alpha-D-ribose 1-diphosphate (R00966, EC 2.4.2.9). Catalysed by uracil phosphoribosyltransferase: RhiXN_00759, RhiXN_03845.
* UMP => Uridine. UMP + H2O <=> Uridine + Orthophosphate (R00963, EC 3.1.3.5). Catalysed by 5'-nucleotidase: RhiXN_02868.
* Uridine => UMP. ATP + Uridine <=> ADP + UMP (R00964, EC 2.7.1.48). Catalysed by uridine kinase: RhiXN_02992.
* Uridine => UMP. GTP + Uridine <=> GDP + UMP (R00968, EC 2.7.1.48). Catalysed by uridine kinase: RhiXN_02992.
* CMP => Cytidine. CMP + H2O <=> Cytidine + Orthophosphate (R00511, EC 3.1.3.5). Catalysed by 5'-nucleotidase: RhiXN_02868.
* Cytidine => CMP. ATP + Cytidine <=> ADP + CMP (R00513, EC 2.7.1.48). Catalysed by uridine kinase: RhiXN_02992.
* CMP <=> CDP. ATP + CMP <=> ADP + CDP (R00512, EC 2.7.4.14). Catalysed by UMP-CMP kinase: RhiXN_02278.
* Cytidine => CMP. GTP + Cytidine <=> GDP + CMP (R00517, EC 2.7.1.48). Catalysed by uridine kinase: RhiXN_02992.
* Cytidine => Uridine. Cytidine + H2O <=> Uridine + Ammonia (R01878, EC 3.5.4.5). Catalysed by cytidine deaminase: RhiXN_04813.
* dUMP => dUDP. ATP + dUMP <=> ADP + dUDP (R02098, EC 2.7.4.9). Catalysed by dTMP kinase: RhiXN_05137.
* dUMP => Deoxyuridine. dUMP + H2O <=> Deoxyuridine + Orthophosphate (R02102, EC 3.1.3.5, 3.1.3.89). Catalysed by 5'-nucleotidase: RhiXN_02868; 5'-deoxynucleotidase: RhiXN_05053.
* dCMP => Deoxycytidine. dCMP + H2O <=> Deoxycytidine + Orthophosphate (R01664, EC 3.1.3.5, 3.1.3.89). Catalysed by 5'-nucleotidase: RhiXN_02868; 5'-deoxynucleotidase: RhiXN_05053.
* dCMP <=> dCDP. ATP + dCMP <=> ADP + dCDP (R01665, EC 2.7.4.14). Catalysed by UMP-CMP kinase: RhiXN_02278.
* Deoxycytidine => Deoxyuridine. Deoxycytidine + H2O <=> Deoxyuridine + Ammonia (R02485, EC 3.5.4.5). Catalysed by cytidine deaminase: RhiXN_04813.
* dTMP => Thymidine. dTMP + H2O <=> Thymidine + Orthophosphate (R01569, EC 3.1.3.5, 3.1.3.89). Catalysed by 5'-nucleotidase: RhiXN_02868; 5'-deoxynucleotidase: RhiXN_05053.
* dTDP => dTMP. dTDP + H2O <=> dTMP + Orthophosphate (R02092, EC 3.6.1.5). Catalysed by Golgi apyrase: RhiXN_04466.
* dTTP => dTDP. dTTP + H2O <=> dTDP + Orthophosphate (R02095, EC 3.6.1.5). Catalysed by Golgi apyrase: RhiXN_04466.
* Adenosine <=> AMP. ATP + Adenosine <=> ADP + AMP (R00185, EC 2.7.1.20). Catalysed by adenosine kinase: RhiXN_10399.
* Adenosine <=> Adenine. Adenosine + Orthophosphate <=> Adenine + alpha-D-Ribose 1-phosphate (R01561, EC 2.4.2.1). Catalysed by purine-nucleoside phosphorylase: RhiXN_06661.
* Xanthosine 5'-phosphate => Xanthosine. Xanthosine 5'-phosphate + H2O <=> Xanthosine + Orthophosphate (R02719, EC 3.1.3.5). Catalysed by 5'-nucleotidase: RhiXN_02868.
* Xanthosine <=> Xanthine. Xanthosine + Orthophosphate <=> Xanthine + alpha-D-Ribose 1-phosphate (R02297, EC 2.4.2.1). Catalysed by purine-nucleoside phosphorylase: RhiXN_06661.
* ATP => ADP. ATP + H2O <=> ADP + Orthophosphate (R00086, EC 3.6.1.5). Catalysed by Golgi apyrase: RhiXN_04466.
* GTP => GDP. GTP + H2O <=> GDP + Orthophosphate (R00335, EC 3.6.1.5). Catalysed by Golgi apyrase: RhiXN_04466.
* UTP => UDP. UTP + H2O <=> UDP + Orthophosphate (R00159, EC 3.6.1.5). Catalysed by Golgi apyrase: RhiXN_04466.
* CTP => CDP. CTP + H2O <=> CDP + Orthophosphate (R00569, EC 3.6.1.5). Catalysed by Golgi apyrase: RhiXN_04466.
* 2'-Deoxyinosine 5'-phosphate => Deoxyinosine. 2'-Deoxyinosine 5'-phosphate + H2O <=> Deoxyinosine + Orthophosphate (R12958, EC 3.1.3.5, 3.1.3.89). Catalysed by 5'-nucleotidase: RhiXN_02868; 5'-deoxynucleotidase: RhiXN_05053.
* Deoxyinosine <=> Hypoxanthine. Deoxyinosine + Orthophosphate <=> Hypoxanthine + 2-Deoxy-D-ribose 1-phosphate (R02748, EC 2.4.2.1). Catalysed by purine-nucleoside phosphorylase: RhiXN_06661.
* ITP => IDP. ITP + H2O <=> IDP + Orthophosphate (R00719, EC 3.6.1.5). Catalysed by Golgi apyrase: RhiXN_04466.
* IDP => IMP. IDP + H2O <=> IMP + Orthophosphate (R00961, EC 3.6.1.5). Catalysed by Golgi apyrase: RhiXN_04466.
* dAMP <=> dADP. ATP + dAMP <=> ADP + dADP (R01547, EC 2.7.4.3). Catalysed by adenylate kinase: RhiXN_01352; adenylate kinase: RhiXN_00359.
* dAMP => Deoxyadenosine. dAMP + H2O <=> Deoxyadenosine + Orthophosphate (R02088, EC 3.1.3.5, 3.1.3.89). Catalysed by 5'-nucleotidase: RhiXN_02868; 5'-deoxynucleotidase: RhiXN_05053.
* Deoxyadenosine => Deoxyinosine. Deoxyadenosine + H2O <=> Deoxyinosine + Ammonia (R02556, EC 3.5.4.4). Catalysed by adenosine deaminase CECR1: RhiXN_08934, RhiXN_08936, RhiXN_08939, RhiXN_08940.
* Deoxyadenosine <=> Adenine. Deoxyadenosine + Orthophosphate <=> Adenine + 2-Deoxy-D-ribose 1-phosphate (R02557, EC 2.4.2.1). Catalysed by purine-nucleoside phosphorylase: RhiXN_06661.
